Vitamin B12 metabolism in Helicobacter pylori CPY1124
Subsystem of AGORA2 Helicobacter pylori CPY1124, a genome-scale metabolic model of Helicobacter pylori CPY1124, version 2.01. It holds 10 reactions and 1 gene.
Reactions are grouped by the subsystem they have in other AGORA2 strains.

- ATP + Cobinamide + H+ ⇌ Adenosyl cobinamide + triphosphate(5-) in the cytoplasm. Cobinamide adenyltransferase (EC 2.5.1.17), no gene assigned.
- Adenosyl cobinamide + ATP → Adenosyl cobinamide phosphate + ADP + H+ in the cytoplasm. Adenosyl cobinamide kinase (EC 2.7.1.156), no gene assigned.
- Adenosyl cobinamide phosphate + GTP + H+ → Adenosine-GDP-cobinamide + Diphosphate in the cytoplasm. Adenosyl cobinamide phosphate guanyltransferase (EC 2.7.1.156), no gene assigned.
- Adenosine-GDP-cobinamide + N1-(alpha-D-ribosyl)-5,6-dimethylbenzimidazole → Adenosylcobalamin + GMP + H+ in the cytoplasm. Adenosylcobalamin 5-phosphate synthase (EC 3.1.3.73), no gene assigned.
- 2 S-Adenosyl-L-methionine + Coproporphyrinogen III → 2 CO2 + 2 5-Deoxyadenosine + 2 L-methionine + Protoporphyrinogen IX in the cytoplasm. Oxygen Independent coproporphyrinogen-III oxidase (EC 1.3.99.22), encoded by AYS42_RS03795.
- 3 Fumarate + Protoporphyrinogen IX → Protoporphyrin + 3 Succinate in the cytoplasm. protoporphyrinogen oxidase (anaerobic) (EC 1.3.3.4), no gene assigned.
- N1-(5-Phospho-alpha-D-ribosyl)-5,6-dimethylbenzimidazole + H2O → phosphate + N1-(alpha-D-ribosyl)-5,6-dimethylbenzimidazole in the cytoplasm. alpha-ribazole 5-phosphate phosphatase (EC 3.1.3.-), no gene assigned.
- 2 S-Adenosyl-L-methionine + Uroporphyrinogen III → 2 S-Adenosyl-L-homocysteine + dihydrosirohydrochlorin + H+ in the cytoplasm. uroporphyrinogen methyltransferase (EC 2.1.1.107), no gene assigned.
- dihydrosirohydrochlorin + NAD+ → H+ + NADH + sirohydrochlorin in the cytoplasm. sirohydrochlorin dehydrogenase (NAD) (EC 1.3.1.76, 2.1.1.107), no gene assigned.
- Fe2+ + sirohydrochlorin → 3 H+ + Siroheme in the cytoplasm. sirohydrochlorin ferrochelatase (EC 2.1.1.107, 1.3.1.76, 4.99.1.4), no gene assigned.